Reactions with no subsystem in Acidaminococcus intestini (part 1 of 2)
Subsystem of Generated by homology with MetaCyc database (JunGeng/Microbiota-D3), a genome-scale metabolic model of Acidaminococcus intestini. It holds 214 reactions and 225 genes.

1. lactate racemase (LACTATE-RACEMASE-RXN), EC 5.1.2.1
   (S)-lactate <-> (R)-lactate  (system)
   Genes: larAH10 [WP_009014866.1]

2. lactate oxidase (LACTATE-2-MONOOXYGENASE-RXN), EC 1.1.3.2
   (S)-lactate + oxygen -> hydrogen peroxide + pyruvate  (system)
   Genes: NQ562_RS03065 [WP_016459689.1]

3. 4-hydroxy-4-methyl-2-oxoglutarate aldolase (RXN-12074), EC 4.1.3.17
   (R)-4-hydroxy-4-methyl-2-oxoglutarate <-> 2 pyruvate  (system)
   Genes: NQ562_RS07905 [WP_009015987.1]

4. 1-acylglycerol-3-phosphate O-palmitoyltransferase (RXN-16025), EC 2.3.1.51
   1-stearoyl-sn-glycerol 3-phosphate + Palmitoyl-ACP -> Acyl carrier protein + 1-stearoyl-2-palmitoyl-sn-glycerol 3-phosphate  (system)
   Genes: NQ562_RS05625 [WP_009014732.1]

5. 3',5'-nucleoside bisphosphate phosphatase (RXN-16009), EC 3.1.3.97
   Nucleoside-3-5-bisphosphate + H2O -> Nucleoside-Monophosphates + phosphate  (system)
   Genes: NQ562_RS05810 [WP_009015250.1] or NQ562_RS01195 [WP_009016267.1]

6. hydroxylamine reductase (HYDROXYLAMINE-REDUCTASE-RXN), EC 1.7.99.1
   A(H2) + hydroxylamine + H+ -> ammonium + an oxidized electron carrier + H2O  (system)
   Genes: hcp [WP_014128118.1]

7. palmitoleoyl-CoA synthetase (transporting) (RXN0-7248), EC 6.2.1.3
   ATP + CoA + palmitoleate -> AMP + palmitoleoyl-CoA + diphosphate  (system)
   Genes: NQ562_RS00595 [WP_009015065.1]
   Evidence: PMID 10328825, 12966144, 12034706

8. oleoyl-CoA synthetase (transporting) (RXN0-7239), EC 6.2.1.3
   ATP + CoA + oleate -> AMP + oleoyl-CoA + diphosphate  (system)
   Genes: NQ562_RS00595 [WP_009015065.1]
   Evidence: PMID 10328825, 12966144, 12034706

9. cis-vaccenoyl-CoA synthetase (transporting) (RXN0-7238), EC 6.2.1.3
   ATP + CoA + cis-vaccenate -> AMP + cis-vaccenoyl-CoA + diphosphate  (system)
   Genes: NQ562_RS00595 [WP_009015065.1]
   Evidence: PMID 10328825, 12966144, 12034706

10. glycolate dehydrogenase (RXN0-7229), EC 1.1.99.14
   ETR-Quinones + glycolate -> ETR-Quinols + glyoxylate  (system)
   Genes: NQ562_RS08170 [WP_009015858.1] or NQ562_RS00635 [WP_016459832.1]

11. tRNA (5-methoxycarbonylmethoxyuridine)-ribose methyltransferase (RXN0-7168)
   5-methoxycarbonylmethoxyU34-tRNA + S-Adenosyl-L-methionine -> S-adenosyl-L-homocysteine + H+ + a 5-(methoxycarbonylmethoxy)-2'-O-methyluridine34 in tRNA  (system)
   Genes: NQ562_RS04760 [WP_009016409.1]

12. S-adenosylhomocysteine deaminase (S-ADENOSYLHOMOCYSTEINE-DEAMINASE-RXN), EC 3.5.4.28
   S-adenosyl-L-homocysteine + H2O -> ammonium + S-Inosyl-L-homocysteine  (system)
   Genes: NQ562_RS05725 [WP_009014750.1]

13. D-ribulose 5-phosphate 1-dehydrogenase (RXN0-7141)
   NADH + H+ + D-ribulose 5-phosphate -> 1-deoxy-D-xylulose 5-phosphate + NAD+ + H2O  (system)
   Genes: NQ562_RS04825 [WP_009016359.1]
   Evidence: PMID 25326299

14. tRNA m6t6A37 methyltransferase (RXN0-7114)
   N6-L-threonylcarbamoyladenine37-tRNAs + S-Adenosyl-L-methionine -> S-adenosyl-L-homocysteine + N6-met-threonylcarbamoyl-A37-tRNAs + H+  (system)
   Genes: tsaA [WP_009015538.1]

15. glyoxalase;glyoxalase III (GLYOXIII-RXN), EC 4.2.1.130
   methylglyoxal + H2O -> (R)-lactate + H+  (system)
   Genes: hchA [WP_009016162.1]

16. S-glutathionyl-hydroquinone reductase (RXN0-7010), EC 1.8.5.7
   6-(glutathion-S-yl)-2-methylhydroquinone + glutathione -> toluquinol + glutathione disulfide  (system)
   Genes: NQ562_RS04320 [WP_009015208.1]

17. oxidized nucleoside triphosphate pyrophosphohydrolase;2-hydroxy-dATP diphosphatase (RXN0-6957), EC 3.6.1.56
   2-hydroxy-dATP + H2O -> 2-hydroxy-dAMP + diphosphate + H+  (system)
   Genes: WP_009016034.1
   Evidence: PMID 11756418, 11139615

18. (S)-NADHX dehydratase (RXN0-6727), EC 4.2.1.136
   ADP + (S)-NADHX -> AMP + NADH + H+ + phosphate  (system)
   Genes: NQ562_RS07520 [WP_009016061.1]
   Evidence: PMID 21994945

19. 4-hydroxythreonine kinase (RXN0-6564)
   ATP + 4-hydroxy-L-threonine -> 4-phosphooxy-L-threonine + ADP + H+  (system)
   Genes: thrB [WP_009014740.1]

20. glutaconate CoA-transferase (GLUTACONATE-COA-TRANSFERASE-RXN), EC 2.8.3.12
   acetyl-CoA + (E)-glutaconate <-> acetate + (E)-glutaconyl-CoA  (system)
   Genes: gctA [WP_009016071.1] or WP_014128097.1

21. inosine triphosphate pyrophosphatase (RXN0-6382), EC 3.6.1.66, 3.6.1.9
   ITP + H2O -> IMP + diphosphate + H+  (system)
   Genes: rdgB [WP_014128772.1]

22. GTPase;GTP triphosphatase;GTP phosphatase;GTP phosphohydrolase;GTPase, ribosome-stimulated (RXN0-5462), EC 3.6.5.1, 3.6.5.2, 3.6.5.3, 3.6.5.4, 3.6.5.5, 3.6.5.6, 3.6.1.15
   GTP + H2O -> GDP + H+ + phosphate  (system)
   Genes: WP_002602099.1 or NQ562_RS05675 [WP_009014741.1] or typA [WP_009015245.1] or rsgA [WP_009015883.1] or hflX [WP_009016293.1] or WP_014128189.1 or WP_014128358.1 or tuf [WP_014129083.1] or der [WP_016459518.1]

23. L-idarate epimerase (RXN0-5285)
   L-idarate <-> D-glucarate  (system)
   Genes: NQ562_RS04230 [WP_009015226.1]

24. Ap3A synthetase (RXN0-5209)
   ADP + ATP + H+ -> bis(5'-adenosyl) triphosphate + diphosphate  (system)
   Genes: lysS [WP_009014793.1]

25. Ap4A synthetase (RXN0-5208)
   2 ATP + H+ -> bis(5'-adenosyl) tetraphosphate + diphosphate  (system)
   Genes: lysS [WP_009014793.1]

26. phosphoethanolamine transferase (RXN-15210)
   CPD-16398 + L-1-PHOSPHATIDYL-ETHANOLAMINE -> CPD-16401 + 1,2-Diacyl-sn-glycerol  (system)
   Genes: WP_014129194.1

27. 3 methyl-adenine DNA glycosylase (RXN0-5189), EC 3.2.2.20
   DNA-3-methyladenines + H2O -> 3-methyladenine + DNA with removed adenine mismatch leaving an AP site  (system)
   Genes: NQ562_RS10460 [WP_009015326.1]

28. 4-nitrobenzaldehyde reductase (RXN0-5141), EC 1.1.1.91
   4-nitrobenzaldehyde + NADPH + H+ -> 4-nitrobenzyl alcohol + NADP+  (system)
   Genes: WP_016459535.1

29. dTTP pyrophosphatase;dTTP pyrophosphohydrolase (RXN0-5107), EC 3.6.1.9
   dTTP + H2O -> diphosphate + H+ + dTMP  (system)
   Genes: NQ562_RS01010 [WP_009016081.1]

30. aminopeptidase (RXN0-5052)
   Aminopeptidase-Substrates + H2O -> Amino-Acids-20 + 2 H+ + C-terminal proteinogenic amino-acid residue  (system)
   Genes: NQ562_RS05525 [WP_009014712.1]

31. p-aminobenzoylglutamate hydrolase;p-aminobenzoyl-glutamate hydrolase (RXN0-5040)
   N-(4-aminobenzoyl)-L-glutamate + H2O -> L-glutamate + 4-aminobenzoate  (system)
   Genes: NQ562_RS09965 [WP_009015337.1] or NQ562_RS04800 [WP_009016355.1] or WP_014129179.1

32. NADH pyrophosphatase (RXN0-4401), EC 3.6.1.22
   NADH + H2O -> AMP + reduced beta-nicotinamide D-ribonucleotide + 2 H+  (system)
   Genes: nudC [WP_009016150.1]

33. c-di-GMP phosphodiesterase;cyclic di-GMP phosphodiesterase (RXN0-4181), EC 3.1.4.52
   cyclic di-3',5'-guanylate + H2O -> 5'-phosphoguanylyl(3'rarr5')guanosine + H+  (system)
   Genes: NQ562_RS07320 [WP_014128320.1]

34. protein-(glutamine-N5) methyltransferase (RXN-14992), EC 2.1.1.297
   -Gln- + S-Adenosyl-L-methionine -> S-adenosyl-L-homocysteine + H+ + N(5)-methyl-L-glutamine residue  (system)
   Genes: prmC [WP_009015486.1]

35. serine endoprotease (RXN0-3182)
   General-Protein-Substrates + H2O -> 2 H+ + 2 C-terminal proteinogenic amino-acid residue  (system)
   Genes: NQ562_RS01185 [WP_009016269.1]

36. cysteine sulfinate desulfinase (RXN0-279)
   3-sulfino-L-alanine + H2O -> L-alanine + H+ + sulfite  (system)
   Genes: NQ562_RS01825 [WP_009015997.1]

37. xanthosine triphosphate pyrophosphatase (RXN0-1603), EC 3.6.1.66
   H2O + XTP -> diphosphate + H+ + XMP  (system)
   Genes: rdgB [WP_014128772.1]

38. xanthosine-5'-phosphate:ammonia ligase (AMP-forming) (GMP-SYN-NH3-RXN)
   ammonium + ATP + XMP -> AMP + GMP + diphosphate + 2 H+  (system)
   Genes: guaA [WP_009016357.1]

39. deoxyinosine triphosphate pyrophosphatase (RXN0-1602), EC 3.6.1.66
   dITP + H2O -> dIMP + diphosphate + H+  (system)
   Genes: rdgB [WP_014128772.1]

40. NADP-dependent isocitrate dehydrogenase;oxalosuccinate reductase (RXN-9951)
   NADP+ + D-threo-isocitrate <-> NADPH + oxalosuccinate + H+  (system)
   Genes: NQ562_RS09015 [WP_009014914.1]

41. oxalosuccinate decarboxylase;NADP-dependent isocitrate dehydrogenase (RXN-8642)
   oxalosuccinate + H+ <-> 2-oxoglutarate + CO2  (system)
   Genes: NQ562_RS09015 [WP_009014914.1]

42. flavin transferase (RXN-14461), EC 2.7.1.180
   FAD + -Thr- -> AMP + Protein-flavinated-threonines  (system)
   Genes: NQ562_RS00520 [WP_009015080.1]
   Evidence: PMID 23558683

43. AMP kinase (GTP) (RXN-14074), EC 2.7.4.4
   AMP + GTP -> ADP + GDP  (system)
   Genes: NQ562_RS10130 [WP_009015368.1]
   Evidence: PMID 8650159

44. carbapenemase;beta-lactamase;PSE-4 beta-lactamase;penicillinase (BETA-LACTAMASE-RXN), EC 3.5.2.6
   Beta-Lactams + H2O -> CPD-8550 + H+  (system)
   Genes: NQ562_RS08310 [WP_006555379.1]

45. ATPase;ATP phosphatase;ATP triphosphatase (ATPASE-RXN), EC 3.6.1.15, 3.6.1.3
   ATP + H2O -> ADP + H+ + phosphate  (system)
   Genes: ychF [WP_009015353.1]

46. alkaline phosphatase (ALKAPHOSPHA-RXN), EC 3.1.3.1
   Orthophosphoric-Monoesters + H2O -> Alcohols + phosphate  (system)
   Genes: WP_009014786.1

47. NADPHX epimerase (RXN-13142), EC 5.1.99.6
   (R)-NADPHX -> (S)-NADPHX  (system)
   Genes: NQ562_RS07520 [WP_009016061.1]
   Evidence: PMID 21994945

48. (S)-NADPHX dehydratase (RXN-13141), EC 4.2.1.136
   ADP + (S)-NADPHX -> AMP + NADPH + H+ + phosphate  (system)
   Genes: NQ562_RS07520 [WP_009016061.1]
   Evidence: PMID 21994945

49. UMP phosphatase;5'-nucleotidase;ribonucleoside monophosphate phosphohydrolase;nucleoside 5'-monophosphate phosphatase;5'-ribonucleotidase;pyrimidine nucleotidase (5-NUCLEOTID-RXN), EC 3.1.3.5
   Ribonucleoside-Monophosphates + H2O -> phosphate + Ribonucleosides  (system)
   Genes: NQ562_RS04625 [WP_014128671.1]

50. L-serine dehydratase;L-serine ammonia-lyase;serine deaminase;L-serine deaminase (4.3.1.17-RXN), EC 4.3.1.17
   L-serine -> ammonium + pyruvate  (system)
   Genes: sdaAA [WP_009015492.1] or ilvA [WP_009015496.1]

51. 2,3-diaminopropionate ammonia-lyase (4.3.1.15-RXN), EC 4.3.1.15
   2-amino-3-ammoniopropanoate + H2O -> 2 ammonium + pyruvate  (system)
   Genes: dpaL [WP_009016117.1]

52. DNA-AP site lyase (4.2.99.18-RXN), EC 4.2.99.18
   DNA containing an apurinic/apyrimidinic site -> 3-terminal-unsaturated-sugars + 5-Phospho-terminated-DNAs + H+  (system)
   Genes: nth [WP_014128273.1]

53. DNA ligase (DNA-LIGASE-NAD+-RXN), EC 6.5.1.6, 6.5.1.2
   3-Hydroxy-Terminated-DNAs + 5-Phospho-terminated-DNAs + NAD+ -> AMP + DNA-N + beta-nicotinamide D-ribonucleotide + H+  (system)
   Genes: ligA [WP_014128180.1]

54. methionine aminopeptidase (3.4.11.18-RXN), EC 3.4.11.18
   Protein-With-N-Terminal-Met + H2O -> L-methionine + N-Terminal amino acid  (system)
   Genes: map [WP_009014879.1]

55. peptide deformylase (3.5.1.88-RXN), EC 3.5.1.88
   (2S)-2-(formylamino)-4-(methylthio)butanoyl + H2O -> formate + (2S)-2-ammonio-4-(methylsulfanyl)butanoyl  (system)
   Genes: WP_014128109.1

56. N-carbamoyl-L-amino-acid hydrolase (3.5.1.87-RXN), EC 3.5.1.87
   N-Carbamoyl-L-Amino-Acids + 2 H+ + H2O -> ammonium + CO2 + L-Amino-Acids  (system)
   Genes: NQ562_RS03505 [WP_014128275.1]

57. perakine reductase (RXN-12673), EC 1.1.1.317
   perakine + NADPH + H+ -> raucaffrinoline + NADP+  (system)
   Genes: NQ562_RS04855 [WP_009016144.1]

58. tripeptide aminopeptidase (3.4.11.4-RXN), EC 3.4.11.4
   L-amino acid tripeptide zwitterion + H2O -> Amino-Acids-20 + DIPEPTIDES  (system)
   Genes: pepT [WP_009015177.1] or pepT [WP_009016223.1]

59. nonspecific dipeptidase (3.4.13.18-RXN), EC 3.4.13.18
   DIPEPTIDES + H2O -> 2 Amino-Acids-20  (system)
   Genes: pepD [WP_009016242.1] or pepD [WP_014128226.1]

60. fumonisin B1 esterase (RXN-12265), EC 3.1.1.87
   fumonisin B1 + 2 H2O -> aminopentol + 2 propane-1,2,3-tricarboxylate + 2 H+  (system)
   Genes: NQ562_RS07855 [WP_009015977.1]
   Evidence: PMID 19922747

61. DNA-formamidopyrimidine glycosylase (3.2.2.23-RXN), EC 3.2.2.23
   DNA-containing-diamino-hydro-formamidops + H2O -> 2,6-diamino-4-hydroxy-5-(N-methyl)formamidopyrimidine + DNA with removed adenine mismatch leaving an AP site  (system)
   Genes: WP_016460006.1

62. peroxiredoxin;lipid hydroperoxide peroxidase;thiol peroxidase (RXN0-5468), EC 1.11.1.15
   Alkyl-Hydro-Peroxides + Red-Thioredoxin -> Alcohols + Ox-Thioredoxin + H2O  (system)
   Genes: bcp [WP_009015455.1] or tpx [WP_009015679.1]
   Evidence: PMID 12033427

63. biotin-ATP ligase (RXN0-7192), EC 6.3.4.15
   ATP + biotin + H+ -> biotinyl-5'-adenylate + diphosphate  (system)
   Genes: NQ562_RS07435 [WP_009016045.1]

64. undecaprenyl-phosphate galactose phosphotransferase (2.7.8.6-RXN), EC 2.7.8.6
   UDP-alpha-D-galactose + di-trans,octa-cis-undecaprenyl phosphate <-> alpha-D-galactosyl-diphosphoundecaprenol + UMP  (system)
   Genes: WP_045172365.1

65. tRNA pseudouridine55 synthase (RXN-11839), EC 5.4.99.25
   a tRNA uridine55 -> a pseudouridine55 in tRNA  (system)
   Genes: truB [WP_009015236.1]

66. 23S rRNA pseudouridine1911/1915/1917 synthase (RXN-11837), EC 5.4.99.23
   23S-rRNA-uridine1911-1915-1917 -> 23S-rRNA-pseudouridine1911-1915-1917  (system)
   Genes: NQ562_RS05850 [WP_009015258.1] or NQ562_RS03235 [WP_014128249.1]

67. 3-hydroxy-cis-Delta5-tetradecenoyl-[acp] dehydratase (RXN-16617)
   3R-5Z-3-hydroxy-tetradec-5-enoyl-ACPs <-> Cis-D3-cis-D5-tetradeca-dienoyl-ACPs + H2O  (system)
   Genes: fabZ [WP_014128804.1]

68. carboxypeptidase (GLY-X-CARBOXYPEPTIDASE-RXN), EC 3.4.17.4
   Peptide-with-penultimate-Glycine + H2O -> alpha-Amino acid + C-terminal L-amino acid-glycine residue  (system)
   Genes: WP_009014799.1

69. tRNA (adenine22-N1)-methyltransferase (RXN-12472), EC 2.1.1.217
   S-Adenosyl-L-methionine + an adenine22 in tRNA -> S-adenosyl-L-homocysteine + H+ + N1-methyladenine22 in tRNA  (system)
   Genes: NQ562_RS06705 [WP_009015646.1]

70. tRNA (cytidine-2'-O)-ribose methyltransferase (RXN-11860), EC 2.1.1.207
   Cytidine-34-tRNAs + S-Adenosyl-L-methionine -> 2-O-Methylcytidine-34-tRNAs + S-adenosyl-L-homocysteine + H+  (system)
   Genes: NQ562_RS04760 [WP_009016409.1]

71. peptidyl-tRNA hydrolase (AMINOCYL-TRNA-HYDROLASE-RXN), EC 3.1.1.29
   N-Substituted-Aminoacyl-tRNA + H2O -> N-Substituted-Amino-Acids + H+ + an uncharged tRNA  (system)
   Genes: pth [WP_014128200.1]

72. tRNA (guanine37-N1)-methyltransferase;tRNA m1G37 methyltransferase (RXN-12458), EC 2.1.1.228
   Guanine37-in-tRNA + S-Adenosyl-L-methionine -> S-adenosyl-L-homocysteine + H+ + an N1-methylguanine37 in tRNA  (system)
   Genes: trmD [WP_014128132.1]

73. tRNA pseudouridine38-40 synthase (TRNA-PSEUDOURIDINE-SYNTHASE-I-RXN), EC 5.4.99.12
   a tRNA uridine38-40 -> a pseudouridine38-40 in tRNA  (system)
   Genes: truA [WP_009015552.1]

74. tRNA-dihydrouridine synthase;tRNA-dihydrouridine16 synthase (RXN0-1281)
   NADPH + H+ + a tRNA containing uridine -> NADP+ + a tRNA containing 5,6-dihydrouridine  (system)
   Genes: dusB [WP_009016043.1]
   Evidence: PMID 11983710

75. tRNA (5-carboxymethylaminomethyluridine)-ribose methyltransferase (RXN-11865), EC 2.1.1.207
   5-carbo-me-ami-me-ur-34-tRNALeu + S-Adenosyl-L-methionine -> 5-CarboxyMeAmMe-2-O-MeU34-tRNALeu + S-adenosyl-L-homocysteine + H+  (system)
   Genes: NQ562_RS04760 [WP_009016409.1]

76. D-aminoacyl-tRNA deacylase (RXN-15041), EC 3.1.1.96
   D-aminoacyl-tRNAs + H2O -> D-Amino-Acids + H+ + an uncharged tRNA  (system)
   Genes: dtd [WP_009015585.1]

77. transport of phosphate (ABC-27-RXN), EC 7.3.2.1
   ATP + H2O -> ADP + H+ + phosphate  (system)
   Genes: pstB [WP_009016103.1] or pstC [WP_009016105.1]

78. Na+ ABC efflux transporter (RXN-19779), EC 7.2.2.4
   ATP + H2O -> ADP + H+ + phosphate  (system)
   Genes: NQ562_RS04830 [WP_009016360.1]

79. tRNA cytosine32 2-sulfurtransferase (TRNA-S-TRANSFERASE-RXN)
   ATP + 16S rRNA cytosine + C15812 + H+ + 2 Reduced-ferredoxins -> 2-Thiocytosine-32-In-tRNAs + AMP + -Cys- + 2 Oxidized-ferredoxins + diphosphate  (system)
   Genes: WP_014128179.1

80. n-hexane efflux pump (TRANS-RXN-355)
   ->
   Genes: NQ562_RS09730 [WP_009015189.1] or WP_014129087.1

81. 10-formyltetrahydrofolate:L-methionyl-tRNAfMet N-formyltransferase (METHIONYL-TRNA-FORMYLTRANSFERASE-RXN), EC 2.1.2.9
   FORMYL-THF-GLU-N + L-methionyl-tRNA(fMet) -> N-formyl-L-methionyl-tRNA(fMet) + H+ + H4PteGlun  (system)
   Genes: fmt [WP_009015889.1]

82. N-acetyl-D-galactosamine PTS;N-acetylglucosamine PTS permease;N-acetyl-D-glucosamine PTS permease (TRANS-RXN-167), EC 2.7.1.193
   Hpr-pi-phospho-L-histidines + N-Acetyl-D-glucosamine -> -His- + N-Acetyl-D-glucosamine 6-phosphate  (system)
   Genes: NQ562_RS01840 [WP_014128124.1]
   Evidence: PMID 17933912, 8969209

83. murein transpeptidase;peptidoglycan DD transpeptidase (RXN-11302), EC 3.4.16.4
   2 a peptidoglycan dimer (meso-diaminopimelate containing) -> a peptidoglycan with D,D cross-links (meso-diaminopimelate containing) + D-alanine  (system)
   Genes: mrdA [WP_009016076.1] or WP_148260285.1
   Evidence: PMID 11555614

84. tRNA adenosine34 deaminase (RXN0-1081)
   H+ + H2O + [tRNAArg2]-adenosine34 -> ammonium + Hypoxanthine-37-In-tRNA-Alanines  (system)
   Genes: tadA [WP_009015861.1]

85. Zn2+ ABC transporter (ABC-63-RXN)
   ATP + H2O -> ADP + H+ + phosphate  (system)
   Genes: NQ562_RS00155 [WP_009015705.1]

86. putrescine/spermidine ABC transporter (ABC-24-RXN)
   ATP + H2O -> ADP + H+ + phosphate  (system)
   Genes: NQ562_RS02920 [WP_009016247.1] or NQ562_RS02910 [WP_009016248.1] or NQ562_RS02915 [WP_014128219.1] or NQ562_RS02925 [WP_014128220.1]

87. 23S rRNA (uridine2479-2'-O)-methyltransferase (RXN-12227), EC 2.1.1.208
   S-Adenosyl-L-methionine + Uridine2479-in-23S-rRNA -> 2'-O-methyluridine(2479) in 23S rRNA + S-adenosyl-L-homocysteine + H+  (system)
   Genes: NQ562_RS07255 [WP_009014828.1]

88. cyclic-di-AMP phosphodiesterase (RXN-19814)
   cyclic di-3',5'-adenylate + H2O -> 5'-O-phosphonoadenylyl-(3'rarr5')-adenosine + H+  (system)
   Genes: WP_014129176.1

89. 16S rRNA 2'-O-ribose C1402 methyltransferase (RXN-11637), EC 2.1.1.198
   16S rRNA cytosine + S-Adenosyl-L-methionine -> 16S-rRNA-2-O-methylcytidine1402 + S-adenosyl-L-homocysteine + H+  (system)
   Genes: rsmI [WP_009015688.1]

90. tRNA m2A37 methyltransferase (RXN0-7007)
   2 Reduced-2Fe-2S-Ferredoxins + 2 S-Adenosyl-L-methionine + 16S -rRNA adenine -> S-adenosyl-L-homocysteine + 5'-deoxyadenosine + L-methionine + 2 Oxidized-2Fe-2S-Ferredoxins + 2-O-methyladenosine1067 in 23S rRNA  (system)
   Genes: rlmN [WP_009015886.1]

91. 16S rRNA m62A1518,m62A1519 dimethyltransferase (RXN-11633), EC 2.1.1.182
   16S-rRNA-adenine1518-adenine1519 + 4 S-Adenosyl-L-methionine -> 16S-rRNA-N6-dimethyladenine1518-1519 + 4 S-adenosyl-L-homocysteine + 4 H+  (system)
   Genes: WP_009015683.1

92. cobinamide ABC transporter (TRANS-RXN-296)
   ATP + H2O -> ADP + H+ + phosphate  (system)
   Genes: WP_016459984.1

93. 16S rRNA m4C1402 methyltransferase (RXN-11638), EC 2.1.1.199
   16S rRNA cytosine + S-Adenosyl-L-methionine -> 16S-rRNA-N4-methylcytidine1402 + S-adenosyl-L-homocysteine + H+  (system)
   Genes: WP_009016199.1

94. 16S rRNA m5C967 methyltransferase (RXN-11591), EC 2.1.1.176
   16S-rRNA-cytosine967 + S-Adenosyl-L-methionine -> 16S-rRNA-5-O-methylcytosine967 + S-adenosyl-L-homocysteine + H+  (system)
   Genes: WP_009015887.1

95. 23S rRNA m2A2503 methyltransferase (RXN-11586), EC 2.1.1.192
   23S-rRNA-adenine-2503 + 2 Reduced-2Fe-2S-Ferredoxins + 2 S-Adenosyl-L-methionine -> 23S-rRNA-2-methyladenine2503 + S-adenosyl-L-homocysteine + 5'-deoxyadenosine + L-methionine + 2 Oxidized-2Fe-2S-Ferredoxins  (system)
   Genes: rlmN [WP_009015886.1]

96. lanthionine ABC transporter (TRANS-RXN0-513)
   ATP + H2O -> ADP + H+ + phosphate  (system)
   Genes: NQ562_RS04345 [WP_009015203.1] or NQ562_RS04340 [WP_009015204.1] or NQ562_RS04335 [WP_009015205.1]

97. 23S rRNA m5U1939 methyltransferase (RXN-11601), EC 2.1.1.190
   23S-rRNA-uracil-1939 + S-Adenosyl-L-methionine -> 23S-rRNA 5-methyluridine + S-adenosyl-L-homocysteine + H+  (system)
   Genes: rlmD [WP_009014505.1]

98. 16S rRNA m7G527 methyltransferase (RXN-11578), EC 2.1.1.170
   16S-rRNA-guanine-527 + S-Adenosyl-L-methionine -> 16S-rRNA-N7-methylguanine527 + S-adenosyl-L-homocysteine  (system)
   Genes: rsmG [WP_014129189.1]

99. putative inorganic phosphate export protein (TRANS-RXN0-470)
   ->
   Genes: WP_009015119.1

100. 16S rRNA m3U1498 methyltransferase (RXN-11598), EC 2.1.1.193
   16S rRNA uracil + S-Adenosyl-L-methionine -> 16S rRNA containing N3-methylated uridine + S-adenosyl-L-homocysteine + H+  (system)
   Genes: WP_014128738.1

101. 16S rRNA (cytidine1409-2'-O)-methyltransferase (RXN-12462), EC 2.1.1.227
   16S-rRNA-cytidine1409 + S-Adenosyl-L-methionine -> 16S-rRNA-2-O-methylcytidine1409 + S-adenosyl-L-homocysteine + H+  (system)
   Genes: NQ562_RS05930 [WP_009015274.1]

102. 23S rRNA 2'-O-ribose G2251 methyltransferase (RXN-11588), EC 2.1.1.185
   23S-rRNA-guanine-2551 + S-Adenosyl-L-methionine -> 2-O-methylguanosine2251 in 23S rRNA + S-adenosyl-L-homocysteine + H+  (system)
   Genes: rlmB [WP_009015194.1]

103. chloride:H+ antiporter;chloride:H+ antiporter ClcA (RXN0-2501)
   <->
   Genes: WP_045172445.1